OCT_reduced_model_CF_WT_P2_Bio143 (LewisLabUCSD/iCHO3K): FATTY ACID METABOLISM (part 6 of 6)
Organism: an organism or community that the file does not name
1064 reactions and 115 genes.

- 9 h2o + 9 CoA + 9 NAD+ + 8 FAD + 9z-eicosenoyl coenzyme a → 10 acetyl-coa + 9 H+ + 9 NADH + 8 FADH2 in the mitochondrion. Enoyl Coenzyme A Hydratase, encoded by Hsd17b10 or Acadvl or Acadl or Acadm or Echs1 or Hadhb or Acaa2 or Acad9.
- 9 h2o + 9 CoA + 9 NAD+ + 7 FAD + 8z,11z-eicosadienoyl coenzyme a → 10 acetyl-coa + 9 H+ + 9 NADH + 7 FADH2 in the mitochondrion. Enoyl Coenzyme A Hydratase, encoded by Hsd17b10 or Acadvl or Acadl or Acadm or Echs1 or Hadhb or Acaa2 or Acad9.
- 9 h2o + 9 CoA + 9 NAD+ + 6 FAD + 5z,8z,11z-eicosatrienoyl coenzyme a → 10 acetyl-coa + 9 H+ + 9 NADH + 6 FADH2 in the mitochondrion. Enoyl Coenzyme A Hydratase, encoded by Hsd17b10 or Acadvl or Acadl or Acadm or Echs1 or Hadhb or Acaa2 or Acad9.
- 10 h2o + 10 CoA + 10 NAD+ + 9 FAD + 11z-docosenoyl coenzyme a → 11 acetyl-coa + 10 H+ + 10 NADH + 9 FADH2 in the mitochondrion. Enoyl Coenzyme A Hydratase, encoded by Hsd17b10 or Acadvl or Acadl or Acadm or Echs1 or Hadhb or Acaa2 or Acad9.
- 10 h2o + 10 CoA + 10 NAD+ + 7 FAD + 10z,13z,16z-docosatrienoyl coenzyme a → 11 acetyl-coa + 10 H+ + 10 NADH + 7 FADH2 in the mitochondrion. Enoyl Coenzyme A Hydratase, encoded by Hsd17b10 or Acadvl or Acadl or Acadm or Echs1 or Hadhb or Acaa2 or Acad9.
- 9 h2o + 9 CoA + 9 NAD+ + 6 FAD + 11z,14z,17z-eicosatrienoyl coenzyme a → 10 acetyl-coa + 9 H+ + 9 NADH + 6 FADH2 in the mitochondrion. Enoyl Coenzyme A Hydratase, encoded by Hsd17b10 or Acadvl or Acadl or Acadm or Echs1 or Hadhb or Acaa2 or Acad9.
- 10 h2o + 10 CoA + 10 NAD+ + 7 FAD + 13z,16z,19z-docosatrienoyl coenzyme a → 11 acetyl-coa + 10 H+ + 10 NADH + 7 FADH2 in the mitochondrion. Enoyl Coenzyme A Hydratase, encoded by Hsd17b10 or Acadvl or Acadl or Acadm or Echs1 or Hadhb or Acaa2 or Acad9.
- 10 h2o + 10 CoA + 10 NAD+ + 6 FAD + 10z,13z,16z,19z-docosatetraenoyl coenzyme a → 11 acetyl-coa + 10 H+ + 10 NADH + 6 FADH2 in the mitochondrion. Enoyl Coenzyme A Hydratase, encoded by Hsd17b10 or Acadvl or Acadl or Acadm or Echs1 or Hadhb or Acaa2 or Acad9.
- heptadecanoyl carnitine [cytosol] → heptadecanoyl carnitine [mitochondrion]. heptadecanoate transport into the mitochondria, encoded by Slc25a20.
- Tetracosanoyl-carnitine [cytosol] → Tetracosanoyl-carnitine [mitochondrion]. transport into the mitochondria (carnitine), encoded by Slc25a20.
- CoA + Tetracosanoyl-carnitine → l-carnitine + Lignoceroyl coenzyme A in the mitochondrion. transport into the mitochondria (carnitine), encoded by Cpt2.
- h2o + Lignoceroyl coenzyme A ⇌ CoA + H+ + lignocerate; tetracosanoic acid in the mitochondrion. RE0579, encoded by LOC100772859 or Acot7.
- linoleyl carnitine [cytosol] → linoleyl carnitine [mitochondrion]. transport into the mitochondria (carnitine), encoded by Slc25a20.
- nervonyl carnitine; cis-15-tetracosenoyl carnitin 24:1 cis, [cytosol] → nervonyl carnitine; cis-15-tetracosenoyl carnitin 24:1 cis, [mitochondrion]. transport into the mitochondria (carnitine), encoded by Slc25a20.
- CoA + nervonyl carnitine; cis-15-tetracosenoyl carnitin 24:1 cis, → l-carnitine + nervonyl coa; (z)-tetracos-15-enoyl coa in the mitochondrion. carnitine transferase, encoded by Cpt2.
- CoA + atp c10h12n5o13p3 + octadecenoate (n-c18:1) → amp c10h12n5o7p + diphosphate + 9-octadecenoyl-coa; cis-9-octadecenoyl-coa in the endoplasmic reticulum. EC:6.2.1.3, encoded by LOC100773414 or Slc27a6 or Slc27a3 or Slc27a4 or Acsl1 or Slc27a2 or Acsl3.
- H+ + 9-octadecenoyl-coa; cis-9-octadecenoyl-coa + malonyl-coa → co2 + CoA + (11Z)-3-oxoicosa-11-enoyl-CoA in the endoplasmic reticulum. fatty-acyl-CoA elongase (n-C20:1CoA), encoded by Elovl5 or LOC100763438.
- H+ + NADPH + (11Z)-3-oxoicosa-11-enoyl-CoA ⇌ NADP+ + 3(s)-hydroxy-11-cis-eicosenoyl-coa in the endoplasmic reticulum. Hydroxysteroid 17-Beta Dehydrogenase 2 (n-C20:1CoA), no gene assigned.
- 3(s)-hydroxy-11-cis-eicosenoyl-coa ⇌ h2o + trans,cis-2,11-eicosadienoyl-coa in the endoplasmic reticulum. Hydroxy-Acyl-CoA Dehydrogenase (n-C20:1CoA), encoded by Ehhadh.
- H+ + NADPH + trans,cis-2,11-eicosadienoyl-coa ⇌ NADP+ + cis-13-eicosenoyl-coa in the endoplasmic reticulum. Trans-2,3-Enoyl-CoA Reductase (n-C20:1CoA), encoded by Tecr or Tecrl.
- H+ + malonyl-coa + cis-13-eicosenoyl-coa → co2 + CoA + 3-oxo-13cis-docosenoyl-coa in the endoplasmic reticulum. fatty-acyl-CoA elongase (n-C22:1CoA), encoded by Elovl1 or Elovl7 or Elovl5 or Elovl4 or Elovl3 or Elovl2 or LOC100763438.
- propionyl-carnitine [cytosol] → propionyl-carnitine [mitochondrion]. transport into the mitochondria from cytosol (carnitine), encoded by Slc25a20.
- pendtadenoyl carnitine [cytosol] → pendtadenoyl carnitine [mitochondrion]. pentadecanoate transport into the mitochondria, encoded by Slc25a20.
- h2o + docosanoyl coenzyme a ⇌ CoA + H+ + behenate, docosanoate in the mitochondrion. RE0578, encoded by LOC100772859 or Acot7.
- h2o + trans,cis,cis-2,7,10-hexadecatrienoyl-coa ⇌ (3S)-3-Hydroxy-cis,cis-palmito-7,10-dienoyl-CoA in the peroxisome. 3-hydroxyacyl-CoA dehydratase (n-6,C16:2), encoded by Hsd17b4 or Ehhadh.
- NAD+ + (3S)-3-Hydroxy-cis,cis-palmito-7,10-dienoyl-CoA → H+ + NADH + 3-oxo-(7Z,10Z)-hexadecadienoyl-CoA in the peroxisome. 3-hydroxyacyl-CoA dehydrogenase (n-6,C16:2), encoded by Hsd17b4 or Ehhadh.
- CoA + 3-oxo-(7Z,10Z)-hexadecadienoyl-CoA → acetyl-coa + cis,cis-myristo-5,8-dienoyl coenzyme a in the peroxisome. acetyl-CoA C-acyltransferase (n-6,C16:2), encoded by LOC100754813 or LOC100753943.
- h2o + (2E,8Z,11Z,14Z)-icosatetraenoyl-CoA(4-) ⇌ 3(s)-hydroxy-dihomo-gama-linolenoyl coenzyme a in the peroxisome. 3-hydroxyacyl-CoA dehydratase (n-6,C20:3), encoded by Ehhadh.
- NAD+ + 3(s)-hydroxy-dihomo-gama-linolenoyl coenzyme a → H+ + NADH + 3-oxo-dihomo-gama-linolenoyl-coa in the peroxisome. 3-hydroxyacyl-CoA dehydrogenase (n-6,C20:3), encoded by Hsd17b4 or Ehhadh.
- CoA + 3-oxo-dihomo-gama-linolenoyl-coa → acetyl-coa + gamma-linolenoyl-coa in the peroxisome. acetyl-CoA C-acyltransferase (n-6,C20:3), encoded by LOC100754813 or LOC100753943 or Scp2.
- o2 + gamma-linolenoyl-coa → hydrogen peroxide + (2Z,6Z,9Z,12Z)-octadecatetraenoyl-CoA in the peroxisome. acyl-CoA oxidase (n-6,C18:3), encoded by Acox1.
- h2o + gamma-linolenoyl-coa → H+ + CoA + gamma-linolenate in the peroxisome. peroxisomal acyl-CoA thioesterase (C18:31), encoded by Them5 or LOC100773433.
- CoA + atp c10h12n5o13p3 + gamma-linolenate → diphosphate + amp c10h12n5o7p + gamma-linolenoyl-coa in the peroxisome. fatty-acid--CoA ligase (n-C18:31), encoded by Acsl1 or Acsl3 or Acsl4 or Acsl5 or Acsl6 or Acsbg1 or Acsbg2 or LOC100773414.
- h2o + trans-2-cis-8-tetradecadienoyl coenzyme a ⇌ (3s)-3-hydroxy-cis-8-tetradecenoyl coenzyme a in the mitochondrion. Enoyl Coenzyme A Hydratase, encoded by Echs1 or Hadha or Ehhadh.
- NAD+ + (3s)-3-hydroxy-cis-8-tetradecenoyl coenzyme a ⇌ H+ + NADH + 3-oxo-cis-8-tetradecenoyl coenzyme a in the mitochondrion. 3-Hydroxyacyl Coenzyme A Dehydrogenase, encoded by Hadha or Ehhadh or Hadh or Hsd17b10 or Hadhb.
- CoA + atp c10h12n5o13p3 + alpha-linolenic acid, c18:3, n-3 ⇌ amp c10h12n5o7p + diphosphate + (9Z,12Z,15Z-Octadecatrienoyl) coenzyme A in the endoplasmic reticulum. Long-Chain-Fatty-Acid- Coenzyme A Ligase, encoded by Slc27a2 or Acsl3.
- CoA + atp c10h12n5o13p3 + hexadecanoate (n-c16:0) → amp c10h12n5o7p + diphosphate + palmitoyl-coa (n-c16:0coa) in the endoplasmic reticulum. Palmitate:CoA ligase (AMP-forming) Fatty acid metabolism EC:6.2.1.3, encoded by Acsl4 or Acsl3 or Acsbg2 or Slc27a2 or Acsl1 or Acsl6 or Acsl5.
- H+ + palmitoyl-coa (n-c16:0coa) + malonyl-coa → co2 + CoA + 3-oxooctadecanoyl-coa(4-) in the endoplasmic reticulum. fatty-acyl-CoA elongase (n-C18:0CoA) (EC 2.3.1.199), encoded by Elovl1 or Elovl7 or Elovl3 or Elovl4.
- H+ + NADPH + 3-oxooctadecanoyl-coa(4-) ⇌ NADP+ + 3-hydroxyoctadecanoyl-coa(4-) in the endoplasmic reticulum. Hydroxysteroid 17-Beta Dehydrogenase 2 (n-C18:0CoA) (EC 1.1.1.211, 1.1.1.330), encoded by Hsd17b2 or Hsd17b12.
- 3-hydroxyoctadecanoyl-coa(4-) ⇌ h2o + trans-octadec-2-enoyl-coa in the endoplasmic reticulum. Hydroxy-Acyl-CoA Dehydrogenase (n-C18:0CoA), encoded by Hacd2 or Hacd1.
- CoA + octanoyl carnitine → l-carnitine + octanoyl-coa (n-c8:0coa) in the mitochondrion. Octanoyl-CoA:L-carnitine O-octanoyltransferase EC:2.3.1.137, encoded by Crat or Cpt2.
- NAD+ + (s)-3-hydroxydecanoyl-coa → H+ + NADH + 3-oxodecanoyl-coa in the mitochondrion. 3-hydroxyacyl-CoA dehydrogenase (n-C10:0), encoded by Hadha or Ehhadh or Hadh or Hsd17b10 or Hadhb.
- CoA + 3-oxodecanoyl-coa → acetyl-coa + octanoyl-coa (n-c8:0coa) in the mitochondrion. acetyl-CoA C-acyltransferase (n-C10:0), encoded by Acaa2 or Hadhb or Scp2.
- CoA + atp c10h12n5o13p3 + hexadecenoate (n-c16:1) → amp c10h12n5o7p + diphosphate + trans-hexadec-2-enoyl-coa in the endoplasmic reticulum. EC:6.2.1.3, encoded by Acsl4 or Acsl3 or Acsbg2 or Slc27a2 or Acsl1 or Acsl6 or Acsl5.
- 8 H+ + CoA + stearidonic acid c18:4, n-3 + atp c10h12n5o13p3 → amp c10h12n5o7p + diphosphate + stearoyl-coa (n-c18:0coa) in the endoplasmic reticulum. Long-Chain-Fatty-Acid---Coa Ligase, encoded by Slc27a1 or Slc27a4 or Acsl4 or Acsl3 or Acsbg2 or Slc27a2 or Acsl1 or Acsl6 or Acsl5 or Acsbg1 or Slc27a3.
- CoA + atp c10h12n5o13p3 + octadecenoate (n-c18:1) → amp c10h12n5o7p + diphosphate + octadecenoyl-coa (n-c18:1coa) in the endoplasmic reticulum. EC:6.2.1.3, encoded by Acsl4 or Acsl3 or Acsbg2 or Slc27a2 or Acsl1 or Acsl6 or Acsl5.
- H+ + octadecenoyl-coa (n-c18:1coa) + malonyl-coa → co2 + CoA + (11Z)-3-oxoicosa-11-enoyl-CoA in the endoplasmic reticulum. RE3224, encoded by LOC100763438 or Elovl5.
- H+ + NADPH + (2E,9Z)-octadecadienoyl-CoA(4-) ⇌ NADP+ + octadecenoyl-coa (n-c18:1coa) in the endoplasmic reticulum. RE3244, encoded by Tecr.
- CoA + atp c10h12n5o13p3 + Linoleic Acid → amp c10h12n5o7p + diphosphate + linoleic coenzyme a in the endoplasmic reticulum. EC:6.2.1.3, encoded by Acsl4 or Acsl3 or Acsbg2 or Slc27a2 or Acsl1 or Acsl6 or Acsl5.
- CoA + atp c10h12n5o13p3 + alpha-linolenic acid, c18:3, n-3 → amp c10h12n5o7p + diphosphate + gamma-linolenoyl-coa in the endoplasmic reticulum. EC:6.2.1.3, encoded by Acsl4 or Acsl3 or Acsbg2 or Slc27a2 or Acsl1 or Acsl6 or Acsl5.
- H+ + gamma-linolenoyl-coa + malonyl-coa → co2 + CoA + 3-oxo-dihomo-gama-linolenoyl-coa in the endoplasmic reticulum. fatty-acyl-CoA elongase (n-C20:31CoA), encoded by Elovl7 or Elovl5.
- H+ + NADPH + 3-oxo-dihomo-gama-linolenoyl-coa ⇌ NADP+ + 3(s)-hydroxy-dihomo-gama-linolenoyl coenzyme a in the endoplasmic reticulum. Hydroxysteroid 17-Beta Dehydrogenase 2 (n-C20:31CoA), encoded by Hsd17b12.
- 3(s)-hydroxy-dihomo-gama-linolenoyl coenzyme a ⇌ h2o + (2E,8Z,11Z,14Z)-icosatetraenoyl-CoA(4-) in the endoplasmic reticulum. Hydroxy-Acyl-CoA Dehydrogenase (n-C20:31CoA), encoded by Hacd3 or Hacd2 or Hacd1 or Hacd4.
- CoA + atp c10h12n5o13p3 + gamma-linolenic acid → amp c10h12n5o7p + diphosphate + gamma-linolenoyl-coa in the endoplasmic reticulum. EC:6.2.1.3, encoded by Acsl4 or Acsl3 or Acsbg2 or Slc27a2 or Acsl1 or Acsl6 or Acsl5.
- CoA + atp c10h12n5o13p3 + arachidonic acid → amp c10h12n5o7p + diphosphate + c20:4-coa in the endoplasmic reticulum. EC:6.2.1.3 (EC 6.2.1.15), encoded by Acsl4 or Acsl3 or Acsbg2 or Slc27a2 or Acsl1 or Acsl6 or Acsl5.
- CoA + atp c10h12n5o13p3 + hexadecenoate (n-c16:1) → amp c10h12n5o7p + diphosphate + hexadec-2-enoyl-CoA in the endoplasmic reticulum. EC:6.2.1.3, encoded by Acsl4 or Acsl3 or Acsbg2 or Slc27a2 or Acsl1 or Acsl6 or Acsl5.
- H+ + hexadec-2-enoyl-CoA + malonyl-coa → co2 + CoA + 3-oxo-(9Z)-octadecenoyl-CoA in the endoplasmic reticulum. fatty-acyl-CoA elongase (n-C18:1CoA), encoded by LOC100763438 or Elovl5.
- H+ + NADPH + 3-oxo-(9Z)-octadecenoyl-CoA ⇌ NADP+ + (S)-3-hyroxy-(9Z)-octadecenoyl-CoA in the endoplasmic reticulum. Hydroxysteroid 17-Beta Dehydrogenase 2 (n-C18:1CoA), no gene assigned.
- (S)-3-hyroxy-(9Z)-octadecenoyl-CoA ⇌ h2o + (2E,9Z)-octadecadienoyl-CoA(4-) in the endoplasmic reticulum. Hydroxy-Acyl-CoA Dehydrogenase (n-C18:1CoA), encoded by Ehhadh.
- tetracosapentaenoyl carnitine 6 [cytosol] → tetracosapentaenoyl carnitine 6 [mitochondrion]. transport into the mitochondria (carnitine), encoded by Slc25a20.
- CoA + tetracosapentaenoyl carnitine 6 → l-carnitine + tetracosapentaenoyl coenzyme a, n-6 in the mitochondrion. carnitine transferase, encoded by Cpt2.
- FAD + tetracosapentaenoyl coenzyme a, n-6 → FADH2 + (6Z,9Z,12Z,15Z)-tetracosahexaenoyl-CoA in the mitochondrion. acyl-CoA dehydrogenase (n-6,C24:5), encoded by Acadvl.
- h2o + (6Z,9Z,12Z,15Z)-tetracosahexaenoyl-CoA ⇌ (S)-3-hydroxy-(6Z,9Z,12Z,15Z,18Z)-tetracosapentaenoyl-CoA in the mitochondrion. 3-hydroxyacyl-CoA dehydratase (n-6,C24:5), encoded by Hadha.
- NAD+ + (S)-3-hydroxy-(6Z,9Z,12Z,15Z,18Z)-tetracosapentaenoyl-CoA → H+ + NADH + (6Z,9Z,12Z,15Z,18Z)-3-oxotetracosapentaenoyl-CoA(4-) in the mitochondrion. 3-hydroxyacyl-CoA dehydrogenase (n-6,C24:5), encoded by Hadha.
- CoA + (6Z,9Z,12Z,15Z,18Z)-3-oxotetracosapentaenoyl-CoA(4-) → acetyl-coa + docosa-4,7,10,13,16-pentaenoyl coenzyme a in the mitochondrion. acetyl-CoA C-acyltransferase (n-6,C24:5), encoded by Acaa2 or Hadhb.
- O-timnodonyl-L-carnitine [cytosol] → O-timnodonyl-L-carnitine [mitochondrion]. transport into the mitochondria (carnitine), encoded by Slc25a20.
- tetradecanoylcarnitine [cytosol] → tetradecanoylcarnitine [mitochondrion]. transport into the mitochondria (carnitine), encoded by Slc25a20.
- H+ + l-carnitine + malonyl-coa ⇌ CoA + Malonylcarnitine in the endoplasmic reticulum. Malonoyl-CoA:L-carnitine O-malonoyltransferase, encoded by Cpt1a or Cpt2.
- CoA + Malonylcarnitine → H+ + l-carnitine + malonyl coa c24h33n7o19p3s in the mitochondrion. Malonoyl-CoA:L-carnitine O-malonoyltransferase, encoded by Crat or Cpt2.
- H+ + malonyl coa c24h33n7o19p3s → acetyl-coa + co2 in the mitochondrion. Malonyl-CoA Decarboxylase, mitochondrial (EC 4.1.1.9), encoded by Mlycd.
- h2o + decanoyl-coa (n-c10:0coa) → H+ + CoA + decanoate (n-c10:0) in the cytosol. acyl-CoA thioesterase (C10:0), encoded by Acot7 or Acot13 or Them4.
- atp c10h12n5o13p3 + CoA + decanoate (n-c10:0) → amp c10h12n5o7p + diphosphate + decanoyl-coa (n-c10:0coa) in the cytosol. fatty-acid--CoA ligase (n-C10:0), encoded by Acsl1 or Acsl3.
- h2o + linoleic coenzyme a → CoA + H+ + Linoleic Acid in the mitochondrion. mitochondrial acyl-CoA thioesterase (C18:13), encoded by Acot7 or Acot11 or Acot13 or Them4 or Them5.
- CoA + atp c10h12n5o13p3 + Linoleic Acid ⇌ amp c10h12n5o7p + diphosphate + linoleic coenzyme a in the mitochondrion. Long-Chain-Fatty-Acid- Coenzyme A Ligase, encoded by Acsl4 or Acsl3 or Acsl1 or Acsl5 or Acsl6.
- h2o + linoleic coenzyme a → H+ + CoA + Linoleic Acid in the peroxisome. peroxisomal acyl-CoA thioesterase (C18:13), encoded by Them5 or LOC100773433.
- CoA + atp c10h12n5o13p3 + Linoleic Acid → diphosphate + amp c10h12n5o7p + linoleic coenzyme a in the peroxisome. fatty-acid--CoA ligase (n-C18:21), encoded by Acsl1 or Acsl3 or Acsl4 or Acsl5 or Acsl6 or Acsbg1 or Acsbg2 or LOC100773414.
- h2o + (9Z,12Z,15Z-Octadecatrienoyl) coenzyme A → H+ + CoA + alpha-linolenate in the peroxisome. peroxisomal acyl-CoA thioesterase (C18:32), encoded by Them5 or LOC100773433.
- CoA + atp c10h12n5o13p3 + alpha-linolenate → diphosphate + amp c10h12n5o7p + (9Z,12Z,15Z-Octadecatrienoyl) coenzyme A in the peroxisome. fatty-acid--CoA ligase (n-C18:32), encoded by Acsl1 or Acsl3 or Acsl4 or Acsl5 or Acsl6 or Acsbg1 or Acsbg2 or LOC100773414.
- h2o + dihomo-gamma-linolenyl coenzyme a → H+ + CoA + dihomo-gamma-linolenic acid (n-6) in the peroxisome. peroxisomal acyl-CoA thioesterase (C20:31), encoded by Them5 or LOC100773433.
- CoA + atp c10h12n5o13p3 + dihomo-gamma-linolenic acid (n-6) → diphosphate + amp c10h12n5o7p + dihomo-gamma-linolenyl coenzyme a in the peroxisome. fatty-acid--CoA ligase (n-C20:3), encoded by Acsl1 or Acsl3 or Acsl4 or Acsl5 or Acsl6 or Acsbg2 or LOC100773414.
- h2o + octenoyl coenzyme a → H+ + CoA + octanoate (n-c8:0) in the cytosol. acyl-CoA thioesterase (C8:0), encoded by Acot7 or Acot13.
- atp c10h12n5o13p3 + CoA + octanoate (n-c8:0) → amp c10h12n5o7p + diphosphate + octenoyl coenzyme a in the cytosol. fatty-acid--CoA ligase (octanoate), encoded by LOC100767739 or LOC100767354 or Acsm3 or Acsf2.
- FADH2 + electron transfer flavoprotein oxidized → FAD + electron transfer flavoprotein reduced in the mitochondrion. electron transfer flavoprotein, encoded by Etfa and Etfb.
- ubiquinone-10 + electron transfer flavoprotein reduced → ubiquinol-10 + electron transfer flavoprotein oxidized in the mitochondrion. Electron transfer flavoprotein-ubiquinone oxidoreductase, encoded by Etfdh.
- atp c10h12n5o13p3 + CoA + dodecanoate (n-c12:0) → amp c10h12n5o7p + diphosphate + dodecanoyl-coa (n-c12:0coa) in the cytosol. fatty-acid--CoA ligase (n-C12:0), encoded by Acsl1 or Acsl3.
- h2o + dodecanoyl-coa (n-c12:0coa) → H+ + CoA + dodecanoate (n-c12:0) in the cytosol. acyl-CoA thioesterase (C12:0), encoded by Acot7 or Acot11 or Acot13 or LOC100773433.
- atp c10h12n5o13p3 + CoA + pentadecanoate c150 c15h29o2 → amp c10h12n5o7p + diphosphate + pentadecanoyl coenzyme a in the cytosol. fatty-acid--CoA ligase, encoded by Acsl3.
- h2o + pentadecanoyl coenzyme a → H+ + CoA + pentadecanoate c150 c15h29o2 in the cytosol. Palmitoyl Coenzyme A Hydrolase, encoded by LOC100753222 or LOC100753824 or Acot7 or Baat or LOC100756541 or Them5 or Them4 or LOC100772859 or LOC100773433 or LOC118238884.
- atp c10h12n5o13p3 + CoA + octadecanoate (n-c18:0) → amp c10h12n5o7p + diphosphate + stearoyl-coa (n-c18:0coa) in the cytosol. C180 fatty acid activation, encoded by Acsl1 or Acsl3 or Acsbg1 or Acsl4 or Acsl6 or LOC100772169 or Acsbg2 or Acsl5 or LOC100773414 or Slc27a3.
- H+ + o2 + NADPH + stearoyl-coa (n-c18:0coa) → 2 h2o + NADP+ + (7Z)-octadecenoyl-CoA in the cytosol. Stearoyl Coenzyme A 9-Desaturase, encoded by LOC100750890 or Scd5.
- h2o + (7Z)-octadecenoyl-CoA → H+ + CoA + 7z-octadecenoic acid in the cytosol. Palmitoyl Coenzyme A Hydrolase, encoded by LOC100753222 or LOC100753824 or Acot7 or Baat or LOC100756541 or Them5 or Them4 or LOC100772859 or LOC100773433 or LOC118238884.
- atp c10h12n5o13p3 + CoA + 7z-octadecenoic acid ⇌ amp c10h12n5o7p + diphosphate + 13z-octadecenoyl coenzyme a in the cytosol. Long-Chain-Fatty-Acid Coenzyme A Ligase, encoded by Acsl4 or Acsbg1 or Acsl3 or Acsbg2 or Slc27a2 or Acsl1 or Acsl6 or Acsl5.
- atp c10h12n5o13p3 + CoA + 13z-octadecenoic acid ⇌ amp c10h12n5o7p + diphosphate + 13z-octadecenoyl coenzyme a in the cytosol. Long-Chain-Fatty-Acid Coenzyme A Ligase, encoded by Acsl4 or Acsbg1 or Acsl3 or Acsbg2 or Slc27a2 or Acsl1 or Acsl6 or Acsl5.
- h2o + 13z-octadecenoyl coenzyme a → H+ + CoA + 13z-octadecenoic acid in the cytosol. Palmitoyl Coenzyme A Hydrolase, encoded by LOC100753222 or LOC100753824 or Acot7 or Baat or LOC100756541 or Them5 or Them4 or LOC100772859 or LOC100773433 or LOC118238884.
- h2o + stearoyl-coa (n-c18:0coa) → H+ + CoA + octadecanoate (n-c18:0) in the cytosol. acyl-CoA thioesterase (C18:0), encoded by Acot7 or Acot11 or Acot13 or LOC100773433.
- atp c10h12n5o13p3 + CoA + Linoleic Acid → amp c10h12n5o7p + diphosphate + linoleic coenzyme a in the cytosol. fatty-acid--CoA ligase (EC 6.2.1.3), encoded by Acsl1 or Acsl3 or Acsbg1 or Acsl4 or Acsl6 or LOC100772169 or Acsbg2 or Acsl5 or LOC100773414 or Slc27a3.
- h2o + linoleic coenzyme a → H+ + CoA + Linoleic Acid in the cytosol. acyl-CoA thioesterase (C18:13), encoded by Acot7 or Acot11 or Acot13 or LOC100773433.
- atp c10h12n5o13p3 + CoA + gamma-linolenic acid → amp c10h12n5o7p + diphosphate + gamma-linolenoyl-coa in the cytosol. fatty-acid--CoA ligase, encoded by Acsl1 or Acsl3 or Acsbg1 or Acsl4 or Acsl6 or LOC100772169 or Acsbg2 or Acsl5 or LOC100773414 or Slc27a3.
- h2o + gamma-linolenoyl-coa → H+ + CoA + gamma-linolenic acid in the cytosol. acyl-CoA thioesterase (C18:31), encoded by Acot7 or Acot11 or Acot13 or LOC100773433.
- atp c10h12n5o13p3 + CoA + alpha-linolenic acid, c18:3, n-3 → amp c10h12n5o7p + diphosphate + (9Z,12Z,15Z-Octadecatrienoyl) coenzyme A in the cytosol. fatty-acid--CoA ligase (EC 6.2.1.3), encoded by Acsl1 or Acsl3 or Acsbg1 or Acsl4 or Acsl6 or LOC100772169 or Acsbg2 or Acsl5 or LOC100773414 or Slc27a3.
- 2 H+ [cytosol] + o2 [cytosol] + ferrocytochrome c [mitochondrion] + (9Z,12Z,15Z-Octadecatrienoyl) coenzyme A [cytosol] ⇌ 2 h2o [cytosol] + ferricytochrome c [mitochondrion] + stearidonyl coenzyme a [cytosol]. GapFill-R07933, encoded by Fads2.
- atp c10h12n5o13p3 + CoA + stearidonic acid c18:4, n-3 ⇌ amp c10h12n5o7p + diphosphate + stearidonyl coenzyme a in the cytosol. fatty-acid--CoA ligase, encoded by Acsl1 or Acsl3 or Acsbg1 or Acsl4 or Acsl6 or LOC100772169 or Acsbg2 or Acsl5 or LOC100773414 or Slc27a3.
- h2o + stearidonyl coenzyme a → H+ + CoA + stearidonic acid c18:4, n-3 in the cytosol. acyl-CoA thioesterase (C18:4), encoded by Acot7 or Acot11 or Acot13 or LOC100773433.
- atp c10h12n5o13p3 + 8 H+ + CoA + stearidonic acid c18:4, n-3 → amp c10h12n5o7p + diphosphate + stearoyl-coa (n-c18:0coa) in the cytosol. Long-Chain-Fatty-Acid---Coa Ligase, encoded by Slc27a1 or Slc27a4 or Acsl4 or Acsl3 or Acsbg2 or Slc27a2 or Acsl1 or Acsl6 or Acsl5 or Acsbg1 or Slc27a3.
- h2o + (9Z,12Z,15Z-Octadecatrienoyl) coenzyme A → H+ + CoA + alpha-linolenic acid, c18:3, n-3 in the cytosol. acyl-CoA thioesterase (C18:32), encoded by Acot7 or Acot11 or Acot13 or LOC100773433.
- H+ + o2 + NADPH + (9Z,12Z,15Z-Octadecatrienoyl) coenzyme A → 2 h2o + NADP+ + stearidonyl coenzyme a in the cytosol. HMR 2472, encoded by Fads2 or Fads1 or Fads3.
- atp c10h12n5o13p3 + CoA + dihomo-gamma-linolenic acid (n-6) → amp c10h12n5o7p + diphosphate + dihomo-gamma-linolenyl coenzyme a in the cytosol. fatty-acid--CoA ligase, encoded by Acsl1 or Acsl3 or Acsl4 or Acsl5 or Acsl6 or Acsbg2 or LOC100773414.
- h2o + dihomo-gamma-linolenyl coenzyme a → H+ + CoA + dihomo-gamma-linolenic acid (n-6) in the cytosol. acyl-CoA thioesterase (C20:31), encoded by Acot7 or Acot11 or Acot13 or LOC100773433.
- H+ + o2 + NADPH + dihomo-gamma-linolenyl coenzyme a → 2 h2o + NADP+ + c20:4-coa in the cytosol. HMR 2380, encoded by Fads2 or Fads1 or Fads3.
- h2o + c20:4-coa → H+ + CoA + arachidonic acid in the cytosol. acyl-CoA thioesterase (C20:4), encoded by Acot7 or Acot11 or Acot13 or LOC100773433.
- atp c10h12n5o13p3 + CoA + arachidonic acid → amp c10h12n5o7p + diphosphate + c20:4-coa in the cytosol. fatty-acid--CoA ligase (EC 6.2.1.15), encoded by Acsl1 or Acsl5 or Acsl6.
- atp c10h12n5o13p3 + CoA + eicosatetranoic acid → amp c10h12n5o7p + diphosphate + eicosatetranoyl coenzyme a in the cytosol. fatty-acid--CoA ligase, encoded by Acsl1 or Acsl3 or Acsl4 or Acsl5 or Acsl6 or Acsbg1 or Slc27a6.
- h2o + eicosatetranoyl coenzyme a → H+ + CoA + eicosatetranoic acid in the cytosol. Palmitoyl Coenzyme A Hydrolase, encoded by LOC100753222 or LOC100753824 or Acot7 or Baat or LOC100756541 or Them5 or Them4 or LOC100772859 or LOC100773433 or LOC118238884.
- H+ + o2 + NADPH + eicosatetranoyl coenzyme a → 2 h2o + NADP+ + timnodonyl coenzyme a in the cytosol. HMR 2484, encoded by Fads2 or Fads1 or Fads3.
- h2o + timnodonyl coenzyme a → H+ + CoA + 5,8,11,14,17-eicosapentenoic acid in the cytosol. Palmitoyl Coenzyme A Hydrolase, encoded by LOC100753222 or LOC100753824 or Acot7 or Baat or LOC100756541 or Them5 or Them4 or LOC100772859 or LOC100773433 or LOC118238884.
- atp c10h12n5o13p3 + CoA + 5,8,11,14,17-eicosapentenoic acid → amp c10h12n5o7p + diphosphate + timnodonyl coenzyme a in the cytosol. fatty-acid--CoA ligase, encoded by Acsl1 or Acsl3 or Acsl4 or Acsl5 or Acsl6 or Acsbg1 or Slc27a6.
- atp c10h12n5o13p3 + CoA + docosa-4,7,10,13,16-pentaenoic acid (n-6) → amp c10h12n5o7p + diphosphate + docosa-4,7,10,13,16-pentaenoyl coenzyme a in the cytosol. fatty-acid--CoA ligase, encoded by Acsl1 or Acsl3 or Slc27a2 or Slc27a2 or Acsl4 or Acsl6 or LOC100772169 or Acsbg2 or Acsl5 or LOC100773414.
- h2o + docosa-4,7,10,13,16-pentaenoyl coenzyme a → H+ + CoA + docosa-4,7,10,13,16-pentaenoic acid (n-6) in the cytosol. Palmitoyl Coenzyme A Hydrolase, encoded by LOC100753222 or LOC100753824 or Acot7 or Baat or LOC100756541 or Them5 or Them4 or LOC100772859 or LOC100773433 or LOC118238884.
- atp c10h12n5o13p3 + CoA + clupanodonic acid → amp c10h12n5o7p + diphosphate + clupanodonyl coa in the cytosol. fatty-acid--CoA ligase, encoded by Acsl1 or Acsl3 or Slc27a2 or Slc27a2 or Acsl4 or Acsl6 or LOC100772169 or Acsbg2 or Acsl5 or LOC100773414.
- h2o + clupanodonyl coa → H+ + CoA + clupanodonic acid in the cytosol. Palmitoyl Coenzyme A Hydrolase, encoded by LOC100753222 or LOC100753824 or Acot7 or Baat or LOC100756541 or Them5 or Them4 or LOC100772859 or LOC100773433 or LOC118238884.
- atp c10h12n5o13p3 + CoA + cervonic acid, c22:6 n-3 → amp c10h12n5o7p + diphosphate + cervonyl coenzyme a in the cytosol. fatty-acid--CoA ligase, encoded by Acsl3 or Acsl1.
- h2o + cervonyl coenzyme a → H+ + CoA + cervonic acid, c22:6 n-3 in the cytosol. acyl-coenzyme A thioesterase (n-C22:6CoA), encoded by Acot7 or Acot11 or Acot13 or LOC100773433.
- atp c10h12n5o13p3 + CoA + lignoceric acid → amp c10h12n5o7p + diphosphate + Lignoceroyl coenzyme A in the cytosol. fatty-acid--CoA ligase, encoded by Acsf3 or Slc27a1 or Acsbg2 or LOC100773414 or Slc27a2 or Slc27a3 or Slc27a4 or Slc27a5 or Slc27a6.
- h2o + Lignoceroyl coenzyme A → H+ + CoA + lignoceric acid in the cytosol. acyl-CoA thioesterase (C24:0), encoded by Acot7 or Acot11 or Acot13 or LOC100773433 or Acot6.
- atp c10h12n5o13p3 + CoA + nervonic acid → amp c10h12n5o7p + diphosphate + nervonyl coenzyme a in the cytosol. fatty-acid--CoA ligase, encoded by Slc27a1 or Slc27a2 or Slc27a3 or Slc27a4 or Slc27a5 or Slc27a6.
- h2o + nervonyl coenzyme a → H+ + CoA + nervonic acid in the cytosol. acyl-coenzyme A thioesterase (n-C24:1CoA), encoded by Acot7 or Acot11 or Acot13 or LOC100773433.
- atp c10h12n5o13p3 + CoA + tetracosatetraenoic acid n-6 → amp c10h12n5o7p + diphosphate + tetracosatetraenoyl coenzyme a in the cytosol. fatty-acid--CoA ligase, encoded by Slc27a1 or Slc27a2 or Slc27a3 or Slc27a4 or Slc27a5 or Slc27a6.
- h2o + tetracosatetraenoyl coenzyme a → H+ + CoA + tetracosatetraenoic acid n-6 in the cytosol. Palmitoyl Coenzyme A Hydrolase, encoded by LOC100753222 or LOC100753824 or Acot7 or Baat or LOC100756541 or Them5 or Them4 or LOC100772859 or LOC100773433 or LOC118238884.
- atp c10h12n5o13p3 + CoA + tetracosapentaenoic acid, n-6 → amp c10h12n5o7p + diphosphate + tetracosapentaenoyl coenzyme a, n-6 in the cytosol. fatty-acid--CoA ligase, encoded by Slc27a1 or Slc27a2 or Slc27a3 or Slc27a4 or Slc27a5 or Slc27a6.
- h2o + tetracosapentaenoyl coenzyme a, n-6 → H+ + CoA + tetracosapentaenoic acid, n-6 in the cytosol. Palmitoyl Coenzyme A Hydrolase, encoded by LOC100753222 or LOC100753824 or Acot7 or Baat or LOC100756541 or Them5 or Them4 or LOC100772859 or LOC100773433 or LOC118238884.
- atp c10h12n5o13p3 + CoA + tetracosapentaenoic acid, n-3 → amp c10h12n5o7p + diphosphate + tetracosapentaenoyl coenzyme a, n-3 in the cytosol. fatty-acid--CoA ligase, encoded by Slc27a1 or Slc27a2 or Slc27a3 or Slc27a4 or Slc27a5 or Slc27a6.
- h2o + tetracosapentaenoyl coenzyme a, n-3 → H+ + CoA + tetracosapentaenoic acid, n-3 in the cytosol. Palmitoyl Coenzyme A Hydrolase, encoded by LOC100753222 or LOC100753824 or Acot7 or Baat or LOC100756541 or Them5 or Them4 or LOC100772859 or LOC100773433 or LOC118238884.
- atp c10h12n5o13p3 + CoA + tetracosahexaenoic acid, n-3 → amp c10h12n5o7p + diphosphate + tetracosahexaenoyl coenzyme a in the cytosol. fatty-acid--CoA ligase, encoded by Slc27a1 or Slc27a2 or Slc27a3 or Slc27a4 or Slc27a5 or Slc27a6.
- h2o + tetracosahexaenoyl coenzyme a → H+ + CoA + tetracosahexaenoic acid, n-3 in the cytosol. Palmitoyl Coenzyme A Hydrolase, encoded by LOC100753222 or LOC100753824 or Acot7 or Baat or LOC100756541 or Them5 or Them4 or LOC100772859 or LOC100773433 or LOC118238884.
- atp c10h12n5o13p3 + CoA + 9e-tetradecenoic acid (n-c14:1) ⇌ amp c10h12n5o7p + diphosphate + 9e-tetradecenoyl coenzyme a in the cytosol. Long-Chain-Fatty-Acid Coenzyme A Ligase, encoded by Acsl4 or Acsbg1 or Acsl3 or Acsbg2 or Slc27a2 or Acsl1 or Acsl6 or Acsl5.
- h2o + 9e-tetradecenoyl coenzyme a → H+ + CoA + 9e-tetradecenoic acid (n-c14:1) in the cytosol. Palmitoyl Coenzyme A Hydrolase, encoded by LOC100753222 or LOC100753824 or Acot7 or Baat or LOC100756541 or Them5 or Them4 or LOC100772859 or LOC100773433 or LOC118238884.
- atp c10h12n5o13p3 + CoA + 7z-hexadecenoic acid ⇌ amp c10h12n5o7p + diphosphate + 7z-hexadecenoyl coenzyme a in the cytosol. Long-Chain-Fatty-Acid Coenzyme A Ligase, encoded by Acsl4 or Acsbg1 or Acsl3 or Acsbg2 or Slc27a2 or Acsl1 or Acsl6 or Acsl5.
- h2o + 7z-hexadecenoyl coenzyme a → H+ + CoA + 7z-hexadecenoic acid in the cytosol. Palmitoyl Coenzyme A Hydrolase, encoded by LOC100753222 or LOC100753824 or Acot7 or Baat or LOC100756541 or Them5 or Them4 or LOC100772859 or LOC100773433 or LOC118238884.
- atp c10h12n5o13p3 + CoA + 10z-heptadecenoic acid ⇌ amp c10h12n5o7p + diphosphate + 10z-heptadecenoyl coenzyme a in the cytosol. Long-Chain-Fatty-Acid Coenzyme A Ligase, encoded by Acsl4 or Acsbg1 or Acsl3 or Acsbg2 or Slc27a2 or Acsl1 or Acsl6 or Acsl5.
- h2o + 10z-heptadecenoyl coenzyme a → H+ + CoA + 10z-heptadecenoic acid in the cytosol. Palmitoyl Coenzyme A Hydrolase, encoded by LOC100753222 or LOC100753824 or Acot7 or Baat or LOC100756541 or Them5 or Them4 or LOC100772859 or LOC100773433 or LOC118238884.
- atp c10h12n5o13p3 + CoA + 9z-heptadecenoic acid ⇌ amp c10h12n5o7p + diphosphate + 9z-heptadecenoyl coenzyme a in the cytosol. Long-Chain-Fatty-Acid Coenzyme A Ligase, encoded by Acsl4 or Acsbg1 or Acsl3 or Acsbg2 or Slc27a2 or Acsl1 or Acsl6 or Acsl5.
- h2o + 9z-heptadecenoyl coenzyme a → H+ + CoA + 9z-heptadecenoic acid in the cytosol. Palmitoyl Coenzyme A Hydrolase, encoded by LOC100753222 or LOC100753824 or Acot7 or Baat or LOC100756541 or Them5 or Them4 or LOC100772859 or LOC100773433 or LOC118238884.
- atp c10h12n5o13p3 + CoA + 11-cis-eicosenoate ⇌ amp c10h12n5o7p + diphosphate + 11-cis-eicosenoyl-coa in the cytosol. Long-Chain-Fatty-Acid Coenzyme A Ligase, encoded by Acsl4 or Acsbg1 or Acsl3 or Acsbg2 or Slc27a2 or Acsl1 or Acsl6 or Acsl5.
- h2o + 11-cis-eicosenoyl-coa ⇌ H+ + CoA + 11-cis-eicosenoate in the cytosol. RE3238, no gene assigned.
- atp c10h12n5o13p3 + CoA + 13z)-13-docosenoic acid → amp c10h12n5o7p + diphosphate + Docosenoyl-CoA in the cytosol. fatty-acid--CoA ligase (n-C22:1), encoded by Acsl4 or Acsbg1 or Acsl3 or Acsbg2 or Slc27a2 or Acsl1 or Acsl6 or Acsl5.
- h2o + Docosenoyl-CoA ⇌ H+ + CoA + 13z)-13-docosenoic acid in the cytosol. acyl-coenzyme A thioesterase (n-C22:1CoA), encoded by Acot7 or Acot11 or Acot13 or LOC100773433.
- atp c10h12n5o13p3 + CoA + tricosanoic acid ⇌ amp c10h12n5o7p + diphosphate + tricosanoyl coenzyme a in the cytosol. Long-Chain-Fatty-Acid Coenzyme A Ligase, encoded by Acsl4 or Acsbg1 or Acsl3 or Acsbg2 or Slc27a2 or Acsl1 or Acsl6 or Acsl5.
- h2o + tricosanoyl coenzyme a → H+ + CoA + tricosanoic acid in the cytosol. Palmitoyl Coenzyme A Hydrolase, encoded by LOC100753222 or LOC100753824 or Acot7 or Baat or LOC100756541 or Them5 or Them4 or LOC100772859 or LOC100773433 or LOC118238884.
- atp c10h12n5o13p3 + CoA + 10z,13z,16z,19z-docosatetraenoic acid ⇌ amp c10h12n5o7p + diphosphate + all-cis-10,13,16,19-docosatetraenoyl-coa in the cytosol. Long-Chain-Fatty-Acid Coenzyme A Ligase, encoded by Acsl4 or Acsbg1 or Acsl3 or Acsbg2 or Slc27a2 or Acsl1 or Acsl6 or Acsl5.
- h2o + all-cis-10,13,16,19-docosatetraenoyl-coa → H+ + CoA + 10z,13z,16z,19z-docosatetraenoic acid in the cytosol. Palmitoyl Coenzyme A Hydrolase, encoded by LOC100753222 or LOC100753824 or Acot7 or Baat or LOC100756541 or Them5 or Them4 or LOC100772859 or LOC100773433 or LOC118238884.
- atp c10h12n5o13p3 + CoA + 12z,15z,18z,21z-tetracosatetraenoic acid ⇌ amp c10h12n5o7p + diphosphate + all-cis-12,15,18,21-tetracosatetraenoyl-coa in the cytosol. Long-Chain-Fatty-Acid Coenzyme A Ligase, encoded by Acsl4 or Acsbg1 or Acsl3 or Acsbg2 or Slc27a2 or Acsl1 or Acsl6 or Acsl5.
- h2o + all-cis-12,15,18,21-tetracosatetraenoyl-coa → H+ + CoA + 12z,15z,18z,21z-tetracosatetraenoic acid in the cytosol. Palmitoyl Coenzyme A Hydrolase, encoded by LOC100753222 or LOC100753824 or Acot7 or Baat or LOC100756541 or Them5 or Them4 or LOC100772859 or LOC100773433 or LOC118238884.
- atp c10h12n5o13p3 + CoA + 11z,14z-eicosadienoic acid ⇌ amp c10h12n5o7p + diphosphate + cis,cis-11,14-eicosadienoyl-coa in the cytosol. Long-Chain-Fatty-Acid Coenzyme A Ligase, encoded by Acsl4 or Acsbg1 or Acsl3 or Acsbg2 or Slc27a2 or Acsl1 or Acsl6 or Acsl5.
- h2o + cis,cis-11,14-eicosadienoyl-coa → H+ + CoA + 11z,14z-eicosadienoic acid in the cytosol. Palmitoyl Coenzyme A Hydrolase, encoded by LOC100753222 or LOC100753824 or Acot7 or Baat or LOC100756541 or Them5 or Them4 or LOC100772859 or LOC100773433 or LOC118238884.
- atp c10h12n5o13p3 + CoA + 13z,16z-docosadienoic acid ⇌ amp c10h12n5o7p + diphosphate + 13z,16z-docosadienoyl coenzyme a in the cytosol. Long-Chain-Fatty-Acid Coenzyme A Ligase, encoded by Acsl4 or Acsbg1 or Acsl3 or Acsbg2 or Slc27a2 or Acsl1 or Acsl6 or Acsl5.
- h2o + 13z,16z-docosadienoyl coenzyme a → H+ + CoA + 13z,16z-docosadienoic acid in the cytosol. Palmitoyl Coenzyme A Hydrolase, encoded by LOC100753222 or LOC100753824 or Acot7 or Baat or LOC100756541 or Them5 or Them4 or LOC100772859 or LOC100773433 or LOC118238884.
- atp c10h12n5o13p3 + CoA + 10z,13z,16z-docosatriynoic acid ⇌ amp c10h12n5o7p + diphosphate + cis,cis,cis-10,13,16-docosatrienoyl-coa in the cytosol. Long-Chain-Fatty-Acid Coenzyme A Ligase, encoded by Acsl4 or Acsbg1 or Acsl3 or Acsbg2 or Slc27a2 or Acsl1 or Acsl6 or Acsl5.
- h2o + cis,cis,cis-10,13,16-docosatrienoyl-coa → H+ + CoA + 10z,13z,16z-docosatriynoic acid in the cytosol. Palmitoyl Coenzyme A Hydrolase, encoded by LOC100753222 or LOC100753824 or Acot7 or Baat or LOC100756541 or Them5 or Them4 or LOC100772859 or LOC100773433 or LOC118238884.